oh2_transposed_filled_constrained (YahyaFarooqi/AntiGEM): Purine and Pyrimidine Biosynthesis
Organism: Bacillus subtilis subsp. subtilis str. 168
16 reactions and 15 genes.
The model file names no subsystems; reactions are grouped by the subsystem or pathway that their identifiers have in BiGG, VMH, KEGG or MetaCyc, so a group may be only a fragment of its pathway.

1. Aspartate carbamoyltransferase, EC 2.1.3.2
   L-Aspartate + Carbamoyl phosphate => N-Carbamoyl-L-aspartate + H+ + Phosphate  (cytosol)
   Genes: pyrB

2. Dihydroorotase, EC 3.5.2.3
   N-Carbamoyl-L-aspartate + H+ => (S)-Dihydroorotate + H2O  (cytosol)
   Genes: pyrC

3. Dihydoorotic acid dehydrogenase  irreversible, EC 1.3.99.11
   (S)-Dihydroorotate + O2 => Hydrogen peroxide + Orotate  (cytosol)
   Genes: pyrK and pyrD

4. Orotate phosphoribosyltransferase, EC 2.4.2.10
   Orotate + 5-Phospho-alpha-D-ribose 1-diphosphate => Orotidine 5'-phosphate + Diphosphate  (cytosol)
   Genes: pyrE

5. Orotidine-5'-phosphate decarboxylase, EC 4.1.1.23
   H+ + Orotidine 5'-phosphate => CO2 + UMP  (cytosol)
   Genes: pyrF

6. Glutamine phosphoribosyldiphosphate amidotransferase, EC 2.4.2.14
   L-Glutamine + H2O + 5-Phospho-alpha-D-ribose 1-diphosphate => L-Glutamate + Diphosphate + 5-Phospho-beta-D-ribosylamine  (cytosol)
   Genes: purF

7. Phosphoribosylglycinamide synthase, EC 6.3.4.13
   ATP + Glycine + 5-Phospho-beta-D-ribosylamine => ADP + N1-(5-Phospho-D-ribosyl)glycinamide + H+ + Phosphate  (cytosol)
   Genes: purD

8. Phosphoribosylglycinamide formyltransferase, EC 2.1.2.2
   10-Formyltetrahydrofolate + N1-(5-Phospho-D-ribosyl)glycinamide => N2-Formyl-N1-(5-phospho-D-ribosyl)glycinamide + H+ + 5,6,7,8-Tetrahydrofolate  (cytosol)
   Genes: purN

9. Phosphoribosylaminoimidazolesuccinocarboxamide synthase, EC 6.3.2.6
   5-amino-1-(5-phospho-D-ribosyl)imidazole-4-carboxylate + L-Aspartate + ATP => (S)-2-[5-Amino-1-(5-phospho-D-ribosyl)imidazole-4-carboxamido]succinate + ADP + H+ + Phosphate  (cytosol)
   Genes: purC

10. Adenylosuccinate lyase, EC 4.3.2.2
   (S)-2-[5-Amino-1-(5-phospho-D-ribosyl)imidazole-4-carboxamido]succinate => 5-Amino-1-(5-Phospho-D-ribosyl)imidazole-4-carboxamide + Fumarate  (cytosol)
   Genes: purB

11. Phosphoribosylaminoimidazolecarboxamide formyltransferase, EC 2.1.2.3
   10-Formyltetrahydrofolate + 5-Amino-1-(5-Phospho-D-ribosyl)imidazole-4-carboxamide => 5-Formamido-1-(5-phospho-D-ribosyl)imidazole-4-carboxamide + 5,6,7,8-Tetrahydrofolate  (cytosol)
   Genes: purH

12. IMP cyclohydrolase, EC 2.1.2.3, 3.5.4.10
   5-Formamido-1-(5-phospho-D-ribosyl)imidazole-4-carboxamide => H2O + IMP  (cytosol)
   Genes: purH

13. Adenylosuccinate synthase, EC 6.3.4.4
   L-Aspartate + GTP + IMP => N6-(1,2-Dicarboxyethyl)-AMP + GDP + 2 H+ + Phosphate  (cytosol)
   Genes: purA

14. Adenylsuccinate lyase, EC 4.3.2.2
   N6-(1,2-Dicarboxyethyl)-AMP => AMP + Fumarate  (cytosol)
   Genes: purB

15. IMP dehydrogenase, EC 1.1.1.205
   H2O + IMP + NAD+ => H+ + NADH + Xanthosine 5'-phosphate  (cytosol)
   Genes: guaB

16. GMP synthase, EC 6.3.5.2
   ATP + L-Glutamine + H2O + Xanthosine 5'-phosphate => AMP + L-Glutamate + GMP + 2 H+ + Diphosphate  (cytosol)
   Genes: guaA

Genes: purB, purA, purH, pyrB, pyrC, pyrK, pyrD, purF, purN, guaA, guaB, purD, purC, pyrF, pyrE